Metabolic pathways - Brevundimonas subvibrioides (part 5 of 8)
KEGG pathway bsb01100
Organism: Brevundimonas subvibrioides (Prokaryotes > Bacteria > Alphaproteobacteria > Brevundimonas)
Projected from a reference pathway through KEGG orthologs, so not all of it need apply to this organism.

Methylcitrate cycle (module M00982, partly present):
Step 4: (Z)-But-2-ene-1,2,3-tricarboxylate <=> (2S,3R)-3-Hydroxybutane-1,2,3-tricarboxylate. (2S,3R)-3-Hydroxybutane-1,2,3-tricarboxylate <=> (Z)-But-2-ene-1,2,3-tricarboxylate + H2O (R04425, EC 4.2.1.99). Catalysed by aconitate hydratase A / 2-methylisocitrate dehydratase: Bresu_0661.
Step 5: (2S,3R)-3-Hydroxybutane-1,2,3-tricarboxylate <=> Succinate. (2S,3R)-3-Hydroxybutane-1,2,3-tricarboxylate <=> Pyruvate + Succinate (R00409, EC 4.1.3.30). Catalysed by isocitrate/methylisocitrate lyase: Bresu_1695.
Step 6: Succinate <=> Fumarate. Reaction R02164 (Bresu_0436, Bresu_0435, Bresu_0438, Bresu_0437), as in step 8 of module M00009.
Step 7: Fumarate <=> (S)-Malate. Reaction R01082 (Bresu_2153), as in step 9 of module M00009.
Step 8: (S)-Malate <=> Oxaloacetate. Reaction R00342 (Bresu_0442), as in step 10 of module M00009.

Glucuronate degradation, glucuronate => pyruvate + glyceraldehyde-3P (module M00061, partly present):
Step 1: D-Glucuronate <=> D-Fructuronate (R01482, EC 5.3.1.12). Catalysed by glucuronate isomerase: Bresu_1683.
Step 2: D-Fructuronate <=> D-Mannonate. D-Mannonate + NAD+ <=> D-Fructuronate + NADH + H+ (R02454, EC 1.1.1.57). Catalysed by fructuronate reductase: Bresu_1684.
Step 3: D-Mannonate <=> 2-Dehydro-3-deoxy-D-gluconate. Reaction R05606. No gene is listed for this step.
Step 4: 2-Dehydro-3-deoxy-D-gluconate <=> 2-Dehydro-3-deoxy-6-phospho-D-gluconate. ATP + 2-Dehydro-3-deoxy-D-gluconate <=> ADP + 2-Dehydro-3-deoxy-6-phospho-D-gluconate (R01541, EC 2.7.1.45). Catalysed by 2-dehydro-3-deoxygluconokinase: Bresu_3168.
Step 5: 2-Dehydro-3-deoxy-6-phospho-D-gluconate <=> Pyruvate + D-Glyceraldehyde 3-phosphate. Reaction R05605 (Bresu_0855), as in step 4 of module M00008.

ADP-LDmanHep biosynthesis, sedoheptulose-7P => ADP-LDmanHep (module M00064, partly present):
Step 1: Sedoheptulose 7-phosphate <=> D-glycero-beta-D-manno-Heptose 7-phosphate. Reaction R05645. No gene is listed for this step.
Step 2: D-glycero-beta-D-manno-Heptose 7-phosphate <=> D-glycero-beta-D-manno-Heptose 1,7-bisphosphate. ATP + D-glycero-beta-D-manno-Heptose 7-phosphate <=> ADP + D-glycero-beta-D-manno-Heptose 1,7-bisphosphate (R05646, EC 2.7.1.167). Catalysed by D-beta-D-heptose 7-phosphate kinase / D-beta-D-heptose 1-phosphate adenosyltransferase: Bresu_1926.
Step 3: D-glycero-beta-D-manno-Heptose 1,7-bisphosphate <=> D-glycero-beta-D-manno-Heptose 1-phosphate. D-glycero-beta-D-manno-Heptose 1,7-bisphosphate + H2O <=> D-glycero-beta-D-manno-Heptose 1-phosphate + Orthophosphate (R05647, EC 3.1.3.82). Catalysed by D-glycero-D-manno-heptose 1,7-bisphosphate phosphatase: Bresu_0330.
Step 4: D-glycero-beta-D-manno-Heptose 1-phosphate <=> ADP-D-glycero-beta-D-manno-heptose. ATP + D-glycero-beta-D-manno-Heptose 1-phosphate <=> Diphosphate + ADP-D-glycero-beta-D-manno-heptose (R05644, EC 2.7.7.70). Catalysed by D-beta-D-heptose 7-phosphate kinase / D-beta-D-heptose 1-phosphate adenosyltransferase: Bresu_1926.
Step 5: ADP-D-glycero-beta-D-manno-heptose <=> ADP-L-glycero-beta-D-manno-heptose (R05176, EC 5.1.3.20). Catalysed by ADP-L-glycero-D-manno-heptose 6-epimerase: Bresu_1927.

Galactonate degradation, De Ley-Doudoroff pathway, galactonate => glycerate-3P (module M00552, partly present):
Step 1: D-Galactonate <=> 2-Dehydro-3-deoxy-D-galactonate. Reaction R03033. No gene is listed for this step.
Step 2: 2-Dehydro-3-deoxy-D-galactonate <=> 2-Dehydro-3-deoxy-6-phospho-D-galactonate. ATP + 2-Dehydro-3-deoxy-D-galactonate <=> ADP + 2-Dehydro-3-deoxy-6-phospho-D-galactonate (R03387, EC 2.7.1.58). Catalysed by 2-dehydro-3-deoxygalactonokinase: Bresu_2084.
Step 3: 2-Dehydro-3-deoxy-6-phospho-D-galactonate <=> D-Glyceraldehyde 3-phosphate. 2-Dehydro-3-deoxy-6-phospho-D-galactonate <=> Pyruvate + D-Glyceraldehyde 3-phosphate (R01064, EC 4.1.2.21). Catalysed by 2-dehydro-3-deoxyphosphogalactonate aldolase: Bresu_2083.
Step 4: D-Glyceraldehyde 3-phosphate <=> 3-Phospho-D-glyceroyl phosphate. Reaction R01061 (Bresu_1283), as in step 5 of module M00003.
Step 5: 3-Phospho-D-glyceroyl phosphate <=> 3-Phospho-D-glycerate. Reaction R01512 (Bresu_1282), as in step 4 of module M00003.

Adenine ribonucleotide degradation, AMP => Urate (module M00958, partly present):
Step 1: AMP <=> IMP. Reaction R00181. No gene is listed for this step.
Step 2: IMP <=> Inosine. IMP + H2O <=> Inosine + Orthophosphate (R01126, EC 3.1.3.5). Catalysed by 5'/3'-nucleotidase: Bresu_2624.
Step 3: From the substrate of step 1: AMP <=> Adenosine. AMP + H2O <=> Adenosine + Orthophosphate (R00183, EC 3.1.3.5). Catalysed by 5'/3'-nucleotidase: Bresu_2624.
Step 4: Adenosine <=> Inosine. Adenosine + H2O <=> Inosine + Ammonia (R01560, EC 3.5.4.4). Catalysed by purine-nucleoside/S-methyl-5'-thioadenosine phosphorylase / adenosine deaminase: Bresu_2832.
Step 5: Inosine <=> Hypoxanthine. Inosine + Orthophosphate <=> Hypoxanthine + alpha-D-Ribose 1-phosphate (R01863, EC 2.4.2.1). Catalysed by purine-nucleoside/S-methyl-5'-thioadenosine phosphorylase / adenosine deaminase: Bresu_2832.
Step 6: Hypoxanthine <=> Xanthine. Reaction R01768 or R01769. No gene is listed for this step.
Step 7: Xanthine <=> Urate. Reaction R02103 or R02107. No gene is listed for this step.

CMP-KDO biosynthesis, ribulose-5P => CMP-KDO (module M00063, partly present):
Step 1: D-Ribulose 5-phosphate <=> D-Arabinose 5-phosphate. D-Arabinose 5-phosphate <=> D-Ribulose 5-phosphate (R01530, EC 5.3.1.13). Catalysed by arabinose-5-phosphate isomerase: Bresu_0755.
Step 2: D-Arabinose 5-phosphate <=> 3-Deoxy-D-manno-octulosonate 8-phosphate. 3-Deoxy-D-manno-octulosonate 8-phosphate + Orthophosphate <=> Phosphoenolpyruvate + D-Arabinose 5-phosphate + H2O (R03254, EC 2.5.1.55). Catalysed by 2-dehydro-3-deoxyphosphooctonate aldolase (KDO 8-P synthase): Bresu_1924.
Step 3: 3-Deoxy-D-manno-octulosonate 8-phosphate <=> 3-Deoxy-D-manno-octulosonate. Reaction R03350. No gene is listed for this step.
Step 4: 3-Deoxy-D-manno-octulosonate <=> CMP-3-deoxy-D-manno-octulosonate. CTP + 3-Deoxy-D-manno-octulosonate <=> Diphosphate + CMP-3-deoxy-D-manno-octulosonate (R03351, EC 2.7.7.38). Catalysed by 3-deoxy-manno-octulosonate cytidylyltransferase (CMP-KDO synthetase): Bresu_0596.

Isoleucine biosynthesis, pyruvate => 2-oxobutanoate (module M00535, partly present):
Step 1: Pyruvate <=> (R)-2-Methylmalate. Reaction R07399. No gene is listed for this step.
Step 2: (R)-2-Methylmalate <=> 2-Methylmaleate. (R)-2-Methylmalate <=> 2-Methylmaleate + H2O (R03896, EC 4.2.1.35). Catalysed by 3-isopropylmalate/(R)-2-methylmalate dehydratase large subunit: Bresu_3088; 3-isopropylmalate/(R)-2-methylmalate dehydratase small subunit: Bresu_3087.
Step 3: 2-Methylmaleate <=> D-erythro-3-Methylmalate. 2-Methylmaleate + H2O <=> D-erythro-3-Methylmalate (R03898, EC 4.2.1.35). Catalysed by 3-isopropylmalate/(R)-2-methylmalate dehydratase large subunit: Bresu_3088; 3-isopropylmalate/(R)-2-methylmalate dehydratase small subunit: Bresu_3087.
Step 4: D-erythro-3-Methylmalate <=> 2-Oxobutanoate. 2-Oxobutanoate + CO2 + NADH + H+ <=> D-erythro-3-Methylmalate + NAD+ (R00994, EC 1.1.1.85). Catalysed by 3-isopropylmalate dehydrogenase: Bresu_3086.

Arginine succinyltransferase pathway, arginine => glutamate (module M00879, partly present):
Step 1: L-Arginine <=> N2-Succinyl-L-arginine. Succinyl-CoA + L-Arginine <=> CoA + N2-Succinyl-L-arginine (R00832, EC 2.3.1.109). Catalysed by arginine N-succinyltransferase: Bresu_1344.
Step 2: N2-Succinyl-L-arginine <=> N2-Succinyl-L-ornithine. N2-Succinyl-L-arginine + 2 H2O <=> N2-Succinyl-L-ornithine + CO2 + 2 Ammonia (R04189, EC 3.5.3.23). Catalysed by succinylarginine dihydrolase: Bresu_1342.
Step 3: N2-Succinyl-L-ornithine <=> N-Succinyl-L-glutamate 5-semialdehyde. Reaction R04217. No gene is listed for this step.
Step 4: N-Succinyl-L-glutamate 5-semialdehyde <=> N-Succinyl-L-glutamate. N-Succinyl-L-glutamate 5-semialdehyde + NAD+ + H2O <=> N-Succinyl-L-glutamate + NADH + H+ (R05049, EC 1.2.1.71). Catalysed by succinylglutamic semialdehyde dehydrogenase: Bresu_1343.
Step 5: N-Succinyl-L-glutamate <=> L-Glutamate. Reaction R00411. No gene is listed for this step.

Thiamine salvage pathway, HMP/HET => TMP (module M00899, partly present):
Step 1: 5-(2-Hydroxyethyl)-4-methylthiazole <=> 4-Methyl-5-(2-phosphooxyethyl)thiazole. Reaction R04448. No gene is listed for this step.
Step 2: New starting compound: 4-Amino-5-hydroxymethyl-2-methylpyrimidine <=> 4-Amino-2-methyl-5-(phosphooxymethyl)pyrimidine. ATP + 4-Amino-5-hydroxymethyl-2-methylpyrimidine <=> ADP + 4-Amino-2-methyl-5-(phosphooxymethyl)pyrimidine (R03471, EC 2.7.1.49). Catalysed by hydroxymethylpyrimidine/phosphomethylpyrimidine kinase: Bresu_0871.
Step 3: 4-Amino-2-methyl-5-(phosphooxymethyl)pyrimidine <=> 4-Amino-5-hydroxymethyl-2-methylpyrimidine diphosphate. Reaction R04509 (Bresu_0871), as in step 7 of module M00895.
Step 4: 4-Amino-5-hydroxymethyl-2-methylpyrimidine diphosphate + 4-Methyl-5-(2-phosphooxyethyl)thiazole <=> Thiamin monophosphate. 4-Amino-5-hydroxymethyl-2-methylpyrimidine diphosphate + 4-Methyl-5-(2-phosphooxyethyl)thiazole <=> Diphosphate + Thiamin monophosphate (R03223, EC 2.5.1.3). Catalysed by thiamine-phosphate pyrophosphorylase: Bresu_0379, Bresu_1430.

Okenone biosynthesis, bacteria, lycopene => okenone (module M01043, partly present):
Step 1: Lycopene <=> gamma-Carotene. Reaction R05341 (Bresu_2280), as in step 1 of module M01045.
Step 2: gamma-Carotene <=> 1'-Hydroxy-gamma-carotene. gamma-Carotene + H2O <=> 1'-Hydroxy-gamma-carotene (R07516, EC 4.2.1.131). Catalysed by carotenoid 1,2-hydratase: Bresu_3049.
Step 3: 1'-Hydroxy-gamma-carotene <=> 1'-Hydroxy-1',2'-dihydro-beta,psi-caroten-4'-one. Reaction R12752. No gene is listed for this step.
Step 4: 1'-Hydroxy-1',2'-dihydro-beta,psi-caroten-4'-one <=> Thiothece-474. 1'-Hydroxy-1',2'-dihydro-beta,psi-caroten-4'-one + S-Adenosyl-L-methionine <=> Thiothece-474 + S-Adenosyl-L-homocysteine (R12753, EC 2.1.1.210). Catalysed by demethylspheroidene O-methyltransferase: Bresu_3047.
Step 5: Thiothece-474 <=> Okenone. Reaction R07849. No gene is listed for this step.

Serine biosynthesis, glycerate-3P => serine (module M00020, partly present):
Step 1: 3-Phospho-D-glycerate <=> 3-Phosphonooxypyruvate. 3-Phospho-D-glycerate + NAD+ <=> 3-Phosphonooxypyruvate + NADH + H+ (R01513, EC 1.1.1.95). Catalysed by D-3-phosphoglycerate dehydrogenase / 2-oxoglutarate reductase: Bresu_1707.
Step 2: 3-Phosphonooxypyruvate <=> O-Phospho-L-serine. O-Phospho-L-serine + 2-Oxoglutarate <=> 3-Phosphonooxypyruvate + L-Glutamate (R04173, EC 2.6.1.52). Catalysed by phosphoserine aminotransferase: Bresu_1274.
Step 3: O-Phospho-L-serine <=> L-Serine. Reaction R00582. No gene is listed for this step.

Guanine ribonucleotide degradation, GMP => Urate (module M00959, partly present):
Step 1: GMP <=> Guanosine. GMP + H2O <=> Guanosine + Orthophosphate (R01227, EC 3.1.3.5). Catalysed by 5'/3'-nucleotidase: Bresu_2624.
Step 2: Guanosine <=> Guanine. Guanosine + Orthophosphate <=> Guanine + alpha-D-Ribose 1-phosphate (R02147, EC 2.4.2.1). Catalysed by purine-nucleoside/S-methyl-5'-thioadenosine phosphorylase / adenosine deaminase: Bresu_2832.
Step 3: Guanine <=> Xanthine. Reaction R01676. No gene is listed for this step.
Step 4: Xanthine <=> Urate. Reaction R02103 or R02107. No gene is listed for this step.

Lutein biosynthesis, plants, lycopene => lutein (module M01040, partly present):
Step 1: Lycopene <=> delta-Carotene. Reaction R06963. No gene is listed for this step.
Step 2: delta-Carotene <=> alpha-Carotene (R06962, EC 5.5.1.19). Catalysed by lycopene beta-cyclase: Bresu_2280.
Step 3: alpha-Carotene <=> Zeinoxanthin. alpha-Carotene + 2 Reduced ferredoxin + H+ + Oxygen <=> Zeinoxanthin + 2 Oxidized ferredoxin + H2O (R07530, EC 1.14.15.24). Catalysed by beta-carotene 3-hydroxylase: Bresu_2276.
Step 4: Zeinoxanthin <=> Lutein. Reaction R07531. No gene is listed for this step.

Dimethylsulfoniopropionate (DMSP) degradation, demethylation pathway, DMSP => methanethiol (module M00990, partly present):
Step 1: S,S-Dimethyl-beta-propiothetin <=> 3-(Methylthio)propanoate. Reaction R10333. No gene is listed for this step.
Step 2: 3-(Methylthio)propanoate <=> 3-(Methylthio)propanoyl-CoA. ATP + 3-(Methylthio)propanoate + CoA <=> AMP + Diphosphate + 3-(Methylthio)propanoyl-CoA (R10820, EC 6.2.1.44). Catalysed by 3-(methylthio)propionyl---CoA ligase: Bresu_2327.
Step 3: 3-(Methylthio)propanoyl-CoA <=> 3-(Methylthio)acryloyl-CoA. 3-(Methylthio)propanoyl-CoA + Acceptor <=> 3-(Methylthio)acryloyl-CoA + Reduced acceptor (R11130, EC 1.3.99.41). Catalysed by 3-(methylsulfanyl)propanoyl-CoA dehydrogenase: Bresu_0832, Bresu_2569.
Step 4: 3-(Methylthio)acryloyl-CoA <=> Methanethiol + Acetaldehyde. Reaction R10936. No gene is listed for this step.

CMP-Leg5Ac7Ac biosynthesis, UDP-BacNAc4NAc => CMP-Leg5Ac7Ac (module M01011, partly present):
Step 1: UDP-N,N'-diacetylbacillosamine <=> 2,4-Diacetamido-2,4,6-trideoxy-D-mannopyranose. Reaction R10187. No gene is listed for this step.
Step 2: 2,4-Diacetamido-2,4,6-trideoxy-D-mannopyranose <=> N,N'-Diacetyllegionaminate. 2,4-Diacetamido-2,4,6-trideoxy-D-mannopyranose + Phosphoenolpyruvate + H2O <=> N,N'-Diacetyllegionaminate + Orthophosphate (R10304, EC 2.5.1.101). Catalysed by N,N'-diacetyllegionaminate synthase: Bresu_0507.
Step 3: N,N'-Diacetyllegionaminate <=> CMP-N,N'-diacetyllegionaminate. CTP + N,N'-Diacetyllegionaminate <=> CMP-N,N'-diacetyllegionaminate + Diphosphate (R10182, EC 2.7.7.82). Catalysed by CMP-N,N'-diacetyllegionaminic acid synthase: Bresu_3265.

UDP-MurNAc biosynthesis, anhMurNAc => UDP-MurNAc (module M00996, partly present):
Step 1: 1,6-Anhydro-N-acetyl-beta-muramate <=> N-Acetylmuramic acid 6-phosphate. Reaction R12755. No gene is listed for this step.
Step 2: N-Acetylmuramic acid 6-phosphate <=> N-Acetylmuramate. Reaction R11785. No gene is listed for this step.
Step 3: N-Acetylmuramate <=> N-Acetylmuramic acid alpha-1-phosphate. N-Acetylmuramate + ATP <=> N-Acetylmuramic acid alpha-1-phosphate + ADP (R11024, EC 2.7.1.221). Catalysed by N-acetylmuramate 1-kinase: Bresu_3178.
Step 4: N-Acetylmuramic acid alpha-1-phosphate <=> UDP-N-acetylmuramate. N-Acetylmuramic acid alpha-1-phosphate + UTP <=> UDP-N-acetylmuramate + Diphosphate (R11025, EC 2.7.7.99). Catalysed by N-acetyl-alpha-D-muramate 1-phosphate uridylyltransferase: Bresu_3177.

Further reactions:
Delta7-Avenasterol <=> 5-Dehydroavenasterol. Delta7-Avenasterol + 2 Ferrocytochrome b5 + Oxygen + 2 H+ <=> 5-Dehydroavenasterol + 2 Ferricytochrome b5 + 2 H2O (R07486, EC 1.14.19.20). Catalysed by Delta7-sterol 5-desaturase: Bresu_2481.
Episterol <=> 5-Dehydroepisterol. Episterol + 2 Ferrocytochrome b5 + Oxygen + 2 H+ <=> 5-Dehydroepisterol + 2 Ferricytochrome b5 + 2 H2O (R07491, EC 1.14.19.20). Catalysed by Delta7-sterol 5-desaturase: Bresu_2481.
3-Hydroxypropionyl-CoA <=> Propenoyl-CoA. 3-Hydroxypropionyl-CoA <=> Propenoyl-CoA + H2O (R03045, EC 4.2.1.17). Catalysed by 3-hydroxyacyl-CoA dehydrogenase / enoyl-CoA hydratase / 3-hydroxybutyryl-CoA epimerase: Bresu_0610.
Lathosterol <=> 7-Dehydrocholesterol. Lathosterol + 2 Ferrocytochrome b5 + Oxygen + 2 H+ <=> 7-Dehydrocholesterol + 2 Ferricytochrome b5 + 2 H2O (R07215, EC 1.14.19.20). Catalysed by Delta7-sterol 5-desaturase: Bresu_2481.
2-Hydroxy-2,4-pentadienoate <=> 4-Hydroxy-2-oxopentanoate. 2-Hydroxy-2,4-pentadienoate + H2O <=> 4-Hydroxy-2-oxopentanoate (R02601, EC 4.2.1.80). Catalysed by 2-keto-4-pentenoate hydratase: Bresu_3164.
3-Oxo-OPC8-CoA <=> OPC6-CoA. OPC6-CoA + Acetyl-CoA <=> CoA + 3-Oxo-OPC8-CoA (R07891, EC 2.3.1.16). Catalysed by acetyl-CoA acyltransferase: Bresu_0761.
3-Oxo-OPC6-CoA <=> OPC4-CoA. OPC4-CoA + Acetyl-CoA <=> CoA + 3-Oxo-OPC6-CoA (R07895, EC 2.3.1.16). Catalysed by acetyl-CoA acyltransferase: Bresu_0761.
3-Oxo-OPC4-CoA <=> (+)-7-Isojasmonic acid CoA. (+)-7-Isojasmonic acid CoA + Acetyl-CoA <=> CoA + 3-Oxo-OPC4-CoA (R07899, EC 2.3.1.16). Catalysed by acetyl-CoA acyltransferase: Bresu_0761.
Phosphoenolpyruvate <=> Oxaloacetate. Orthophosphate + Oxaloacetate <=> H2O + Phosphoenolpyruvate + CO2 (R00345, EC 4.1.1.31). Catalysed by phosphoenolpyruvate carboxylase: Bresu_0589.
2-Oxoglutarate <=> L-Glutamate. L-Glutamate + NADP+ + H2O <=> 2-Oxoglutarate + Ammonia + NADPH + H+ (R00248, EC 1.4.1.13). Catalysed by glutamate synthase (NADPH) large chain: Bresu_3101; glutamate synthase (NADPH) small chain: Bresu_3100.
5'-Methylthioadenosine <=> 5-Methylthio-D-ribose. 5'-Methylthioadenosine + H2O <=> Adenine + 5-Methylthio-D-ribose (R01401, EC 3.2.2.9). Catalysed by adenosylhomocysteine nucleosidase: Bresu_1637.
5'-Methylthioadenosine <=> S-Methyl-5-thio-D-ribose 1-phosphate. 5'-Methylthioadenosine + Orthophosphate <=> Adenine + S-Methyl-5-thio-D-ribose 1-phosphate (R01402, EC 2.4.2.28). Catalysed by purine-nucleoside/S-methyl-5'-thioadenosine phosphorylase / adenosine deaminase: Bresu_2832.
trans-Anhydromevalonate 5-phosphate <=> Isopentenyl phosphate. trans-Anhydromevalonate 5-phosphate <=> Isopentenyl phosphate + CO2 (R12895, EC 4.1.1.126). Catalysed by flavin prenyltransferase: Bresu_1327.
Phosphoenolpyruvate <=> Pyruvate. ATP + Pyruvate <=> ADP + Phosphoenolpyruvate (R00200, EC 2.7.1.40). Catalysed by pyruvate kinase: Bresu_3036.
5-Oxopentanoate <=> Glutarate. 5-Oxopentanoate + NAD+ + H2O <=> Glutarate + NADH + H+ (R02401, EC 1.2.1.20). Catalysed by succinate-semialdehyde dehydrogenase / glutarate-semialdehyde dehydrogenase: Bresu_0167, Bresu_0333, Bresu_2049.
Glutarate <=> Glutaryl-CoA. Glutarate + Succinyl-CoA <=> Glutaryl-CoA + Succinate (R13035, EC 2.8.3.-). Catalysed by glutaryl-CoA transferase: Bresu_0464.
Glutaryl-CoA <=> Crotonoyl-CoA. Glutaryl-CoA + Electron-transferring flavoprotein <=> Crotonoyl-CoA + Reduced electron-transferring flavoprotein + CO2 (R02488, EC 1.3.8.6). Catalysed by glutaryl-CoA dehydrogenase: Bresu_0538.
L-2-Aminoadipate 6-semialdehyde <=> L-2-Aminoadipate (R13037). Catalysed by L-aminoadipate-semialdehyde dehydrogenase: Bresu_0896.
Hydrogenobyrinate a,c diamide <=> Cob(II)yrinate a,c diamide. Hydrogenobyrinate a,c diamide + Cobalt ion + ATP + H2O <=> Cob(II)yrinate a,c diamide + Orthophosphate + ADP + H+ (R05227, EC 6.6.1.2). Catalysed by cobaltochelatase CobS: Bresu_2263; cobaltochelatase CobT: Bresu_0711.
Hydroxypyruvate <=> D-Glycerate. D-Glycerate + NAD+ <=> Hydroxypyruvate + NADH + H+ (R01388, EC 1.1.1.26). Catalysed by glyoxylate reductase: Bresu_0577.
2-Phosphoglycolate <=> Glycolate. 2-Phosphoglycolate + H2O <=> Glycolate + Orthophosphate (R01334, EC 3.1.3.18). Catalysed by phosphoglycolate phosphatase: Bresu_1555, Bresu_1567.
Demethylmenaquinol <=> Menaquinol. Demethylmenaquinol + S-Adenosyl-L-methionine <=> Menaquinol + S-Adenosyl-L-homocysteine (R09736, EC 2.1.1.163). Catalysed by demethylmenaquinone methyltransferase / 2-methoxy-6-polyprenyl-1,4-benzoquinol methylase: Bresu_0045.
Cob(II)yrinate a,c diamide <=> Adenosyl cobyrinate a,c diamide. 2 ATP + 2 Cob(II)yrinate a,c diamide + [Reduced NADPH---hemoprotein reductase] <=> 2 Triphosphate + 2 Adenosyl cobyrinate a,c diamide + [Oxidized NADPH---hemoprotein reductase] (R12184, EC 2.5.1.17). Catalysed by cob(I)alamin adenosyltransferase: Bresu_0031.
trans-Cinnamate <=> cis-3-(3-Carboxyethenyl)-3,5-cyclohexadiene-1,2-diol. trans-Cinnamate + Oxygen + NADH + H+ <=> cis-3-(3-Carboxyethenyl)-3,5-cyclohexadiene-1,2-diol + NAD+ (R06783, EC 1.14.12.19). Catalysed by 3-phenylpropionate/trans-cinnamate dioxygenase ferredoxin reductase component: Bresu_1559.
p-Tolualdehyde <=> Toluate. p-Tolualdehyde + NADP+ + H2O <=> Toluate + NADPH + H+ (R05289, EC 1.2.1.28). Catalysed by benzaldehyde dehydrogenase (NAD): Bresu_2426.
2-Methylbenzaldehyde <=> o-Toluate. 2-Methylbenzaldehyde + NADP+ + H2O <=> o-Toluate + NADPH + H+ (R05663, EC 1.2.1.28). Catalysed by benzaldehyde dehydrogenase (NAD): Bresu_2426.
3-Methylbenzaldehyde <=> m-Methylbenzoate. 3-Methylbenzaldehyde + NADP+ + H2O <=> m-Methylbenzoate + NADPH + H+ (R05664, EC 1.2.1.28). Catalysed by benzaldehyde dehydrogenase (NAD): Bresu_2426.
2-(1,2-Epoxy-1,2-dihydrophenyl)acetyl-CoA <=> 2-Oxepin-2(3H)-ylideneacetyl-CoA (R09837, EC 5.3.3.18). Catalysed by 2-(1,2-epoxy-1,2-dihydrophenyl)acetyl-CoA isomerase: Bresu_2021.
3-Oxo-5,6-dehydrosuberyl-CoA <=> 5-Carboxy-2-pentenoyl-CoA. 3-Oxo-5,6-dehydrosuberyl-CoA + CoA <=> 5-Carboxy-2-pentenoyl-CoA + Acetyl-CoA (R09839, EC 2.3.1.223). Catalysed by 2-(1,2-epoxy-1,2-dihydrophenyl)acetyl-CoA isomerase: Bresu_2021.
5-Carboxy-2-pentenoyl-CoA <=> (3S)-3-Hydroxyadipyl-CoA. 5-Carboxy-2-pentenoyl-CoA + H2O <=> (3S)-3-Hydroxyadipyl-CoA (R06942, EC 4.2.1.17). Catalysed by 3-hydroxyacyl-CoA dehydrogenase / enoyl-CoA hydratase / 3-hydroxybutyryl-CoA epimerase: Bresu_0610.
(3S)-3-Hydroxyadipyl-CoA <=> 3-Oxoadipyl-CoA. (3S)-3-Hydroxyadipyl-CoA + NAD+ <=> 3-Oxoadipyl-CoA + NADH + H+ (R06941, EC 1.1.1.157, 1.1.1.35). Catalysed by 3-hydroxybutyryl-CoA dehydrogenase: Bresu_0266; 3-hydroxyacyl-CoA dehydrogenase / enoyl-CoA hydratase / 3-hydroxybutyryl-CoA epimerase: Bresu_0610.
3-Oxoadipyl-CoA <=> Succinyl-CoA. Succinyl-CoA + Acetyl-CoA <=> CoA + 3-Oxoadipyl-CoA (R00829, EC 2.3.1.16). Catalysed by acetyl-CoA acyltransferase: Bresu_0761.
Coproporphyrin III <=> Fe-coproporphyrin III. Fe-coproporphyrin III + 2 H+ <=> Coproporphyrin III + Fe2+ (R11329, EC 4.99.1.9). Catalysed by protoporphyrin/coproporphyrin ferrochelatase: Bresu_0363.
3-Methoxy-4-hydroxy-5-polyprenylbenzoate <=> 2-Polyprenyl-6-methoxyphenol. 3-Methoxy-4-hydroxy-5-polyprenylbenzoate <=> 2-Polyprenyl-6-methoxyphenol + CO2 (R08772, EC 4.1.1.130). Catalysed by 4-hydroxy-3-methoxy-5-polyprenylbenzoate decarboxylase: Bresu_2159.
Oxaloacetate <=> L-Aspartate. L-Aspartate + 2-Oxoglutarate <=> Oxaloacetate + L-Glutamate (R00355, EC 2.6.1.1). Catalysed by aspartate aminotransferase: Bresu_2302.
Glycine <=> 5-Aminolevulinate. Succinyl-CoA + Glycine <=> 5-Aminolevulinate + CoA + CO2 (R00830, EC 2.3.1.37). Catalysed by 5-aminolevulinate synthase: Bresu_1881, Bresu_2093, Bresu_3076.
Anthraniloyl-CoA <=> 2-Methylquinolin-4-ol. Anthraniloyl-CoA + 2 Malonyl-CoA <=> 2-Methylquinolin-4-ol + 3 CO2 + 3 CoA (R12049, EC 2.3.1.-). Catalysed by acyl carrier protein: Bresu_2593.
Indoleglycerol phosphate <=> Indole. Indoleglycerol phosphate <=> Indole + D-Glyceraldehyde 3-phosphate (R02340, EC 4.2.1.20). Catalysed by tryptophan synthase alpha chain: Bresu_3221; tryptophan synthase beta chain: Bresu_3223.
Acetate <=> Acetyl-CoA. ATP + Acetate + CoA <=> AMP + Diphosphate + Acetyl-CoA (R00235, EC 6.2.1.1). Catalysed by acetyl-CoA synthetase: Bresu_2881.
5,10-Methylenetetrahydrofolate <=> 5-Methyltetrahydrofolate. 5-Methyltetrahydrofolate + NAD+ <=> 5,10-Methylenetetrahydrofolate + NADH + H+ (R07168, EC 1.5.1.54). Catalysed by methylenetetrahydrofolate reductase (NADH): Bresu_2129, Bresu_2318.
L-Threonine <=> 2-Oxobutanoate. L-Threonine <=> 2-Oxobutanoate + Ammonia (R00996, EC 4.3.1.19). Catalysed by threonine dehydratase: Bresu_0336, Bresu_0946, Bresu_0963.
S-Adenosyl-L-homocysteine <=> S-Ribosyl-L-homocysteine. S-Adenosyl-L-homocysteine + H2O <=> S-Ribosyl-L-homocysteine + Adenine (R00194, EC 3.2.2.9). Catalysed by adenosylhomocysteine nucleosidase: Bresu_1637.
L-Cystathionine <=> L-Cysteine. L-Cystathionine + H2O <=> L-Cysteine + Ammonia + 2-Oxobutanoate (R01001, EC 4.4.1.1). Catalysed by cystathionine gamma-lyase: Bresu_1607.
L-Tryptophan <=> 7-Chloro-L-tryptophan. L-Tryptophan + FADH2 + Cl- + Oxygen + H+ <=> 7-Chloro-L-tryptophan + FAD + 2 H2O (R09570, EC 1.14.19.9). Catalysed by tryptophan 7-halogenase: Bresu_2902, Bresu_2932.
7,8-Dihydroneopterin 3'-triphosphate <=> 6-Pyruvoyltetrahydropterin. 7,8-Dihydroneopterin 3'-triphosphate <=> 6-Pyruvoyltetrahydropterin + Triphosphate (R04286, EC 4.2.3.12). Catalysed by 6-pyruvoyltetrahydropterin/6-carboxytetrahydropterin synthase: Bresu_0932.
Ammonia <=> L-Glutamine. ATP + L-Glutamate + Ammonia <=> ADP + Orthophosphate + L-Glutamine (R00253, EC 6.3.1.2). Catalysed by glutamine synthetase: Bresu_2550.
(2R)-3-Sulfolactate <=> 3-Sulfopyruvate. (2R)-3-Sulfolactate + NAD+ <=> 3-Sulfopyruvate + NADH + H+ (R07136, EC 1.1.1.37). Catalysed by malate dehydrogenase: Bresu_0442.
3-Oxopropanoate <=> Acetyl-CoA. 3-Oxopropanoate + CoA + NAD+ <=> Acetyl-CoA + CO2 + NADH + H+ (R00705, EC 1.2.1.18, 1.2.1.27). Catalysed by malonate-semialdehyde dehydrogenase (acetylating) / methylmalonate-semialdehyde dehydrogenase: Bresu_0030, Bresu_2018.
3-Oxopropanoate <=> Acetyl-CoA. 3-Oxopropanoate + CoA + NADP+ <=> Acetyl-CoA + CO2 + NADPH + H+ (R00706, EC 1.2.1.18). Catalysed by malonate-semialdehyde dehydrogenase (acetylating) / methylmalonate-semialdehyde dehydrogenase: Bresu_0030, Bresu_2018.
O-Phospho-L-homoserine <=> L-Threonine. O-Phospho-L-homoserine + H2O <=> L-Threonine + Orthophosphate (R01466, EC 4.2.3.1). Catalysed by threonine synthase: Bresu_1071.
2-Hydroxy-5-carboxymethylmuconate semialdehyde <=> 5-Carboxymethyl-2-hydroxymuconate. 2-Hydroxy-5-carboxymethylmuconate semialdehyde + NAD+ + H2O <=> 5-Carboxymethyl-2-hydroxymuconate + NADH + H+ (R04418, EC 1.1.1.312). Catalysed by 2-hydroxy-4-carboxymuconate semialdehyde hemiacetal dehydrogenase: Bresu_2113.
D-Galacturonate <=> D-Tagaturonate (R01983, EC 5.3.1.12). Catalysed by glucuronate isomerase: Bresu_1683.
Acetoacetate <=> (R)-3-Hydroxybutanoate. (R)-3-Hydroxybutanoate + NAD+ <=> Acetoacetate + NADH + H+ (R01361, EC 1.1.1.30). Catalysed by 3-hydroxybutyrate dehydrogenase: Bresu_2563.
L-Serine <=> Pyruvate. L-Serine <=> Pyruvate + Ammonia (R00220, EC 4.3.1.19). Catalysed by threonine dehydratase: Bresu_0336, Bresu_0946, Bresu_0963.
8-Amino-7-(carboxyamino)nonanoate <=> Dethiobiotin. 8-Amino-7-(carboxyamino)nonanoate + ATP <=> Dethiobiotin + ADP + Orthophosphate (R12934, EC 6.3.3.3). Catalysed by dethiobiotin synthetase: Bresu_2821.
1D-myo-Inositol 3-phosphate <=> myo-Inositol. 1D-myo-Inositol 3-phosphate + H2O <=> myo-Inositol + Orthophosphate (R01187, EC 3.1.3.25). Catalysed by myo-inositol-1(or 4)-monophosphatase: Bresu_1421, Bresu_1859.
N-Acetylputrescine <=> N4-Acetylaminobutanal. N-Acetylputrescine + H2O + Oxygen <=> N4-Acetylaminobutanal + Ammonia + Hydrogen peroxide (R04025, EC 1.4.3.4). Catalysed by monoamine oxidase: Bresu_0419.
D-Galactose <=> alpha-D-Galactose (R10619, EC 5.1.3.3). Catalysed by aldose 1-epimerase: Bresu_2947.
1-Acyl-sn-glycerol 3-phosphate <=> Phosphatidate. Phosphatidate + CoA <=> 1-Acyl-sn-glycerol 3-phosphate + Acyl-CoA (R02241, EC 2.3.1.51). Catalysed by 1-acyl-sn-glycerol-3-phosphate acyltransferase: Bresu_2170, Bresu_3304.
(S)-1-Pyrroline-5-carboxylate <=> L-Proline. L-Proline + NAD+ <=> (S)-1-Pyrroline-5-carboxylate + NADH + H+ (R01248, EC 1.5.1.2). Catalysed by pyrroline-5-carboxylate reductase: Bresu_2827.
D-glycero-alpha-D-manno-Heptose 1,7-bisphosphate <=> D-glycero-alpha-D-manno-Heptose 1-phosphate. D-glycero-alpha-D-manno-Heptose 1,7-bisphosphate + H2O <=> D-glycero-alpha-D-manno-Heptose 1-phosphate + Orthophosphate (R09771, EC 3.1.3.83). Catalysed by D-glycero-D-manno-heptose 1,7-bisphosphate phosphatase: Bresu_0330.
Chorismate <=> Prephenate (R01715, EC 5.4.99.5). Catalysed by chorismate mutase / prephenate dehydratase: Bresu_1574.
Prephenate <=> Phenylpyruvate. Prephenate <=> Phenylpyruvate + H2O + CO2 (R01373, EC 4.2.1.51). Catalysed by prephenate dehydratase: Bresu_1572; chorismate mutase / prephenate dehydratase: Bresu_1574.
Phenylpyruvate <=> L-Phenylalanine. L-Phenylalanine + 2-Oxoglutarate <=> Phenylpyruvate + L-Glutamate (R00694, EC 2.6.1.1, 2.6.1.9). Catalysed by aspartate aminotransferase: Bresu_2302; histidinol-phosphate aminotransferase: Bresu_3307.
Succinate semialdehyde <=> Succinate. Succinate semialdehyde + NAD+ + H2O <=> Succinate + NADH + H+ (R00713, EC 1.2.1.16). Catalysed by succinate-semialdehyde dehydrogenase / glutarate-semialdehyde dehydrogenase: Bresu_0167, Bresu_0333, Bresu_2049.
Succinate semialdehyde <=> Succinate. Succinate semialdehyde + NADP+ + H2O <=> Succinate + NADPH + H+ (R00714, EC 1.2.1.16, 1.2.1.79). Catalysed by succinate-semialdehyde dehydrogenase / glutarate-semialdehyde dehydrogenase: Bresu_0167, Bresu_0333, Bresu_2049.
Benzaldehyde <=> Benzoate. Benzaldehyde + NAD+ + H2O <=> Benzoate + NADH + H+ (R01419, EC 1.2.1.28). Catalysed by benzaldehyde dehydrogenase (NAD): Bresu_2426.
Pectin <=> Pectate. Pectin + n H2O <=> n Methanol + Pectate (R02362, EC 3.1.1.11). Catalysed by pectinesterase: Bresu_2658.
Phosphatidate <=> CDP-diacylglycerol. CTP + Phosphatidate <=> Diphosphate + CDP-diacylglycerol (R01799, EC 2.7.7.41). Catalysed by phosphatidate cytidylyltransferase: Bresu_2494.
L-Arogenate <=> L-Phenylalanine. L-Arogenate <=> L-Phenylalanine + H2O + CO2 (R00691, EC 4.2.1.51). Catalysed by prephenate dehydratase: Bresu_1572; chorismate mutase / prephenate dehydratase: Bresu_1574.
UDP-glucose <=> UDP-6-sulfoquinovose. UDP-glucose + Sulfite <=> UDP-6-sulfoquinovose + H2O (R05775, EC 3.13.1.1). Catalysed by UDP-sulfoquinovose synthase: Bresu_0487.
L-Ornithine <=> Putrescine. L-Ornithine <=> Putrescine + CO2 (R00670, EC 4.1.1.17). Catalysed by ornithine decarboxylase: Bresu_3251.
D-Glucose 1-phosphate <=> D-Glucose 6-phosphate (R08639, EC 5.4.2.2). Catalysed by phosphomannomutase / phosphoglucomutase: Bresu_0273.
